Organism: Homo sapiens
Category: Metabolic

## Description
A triglyceride (TG, triacylglycerol, TAG, or triacylglyceride) is an ester derived from glycerol and three fatty acids. Triglycerides are the main constituents of body fat in humans and other animals, as well as vegetable fat. They are also present in the blood to enable the bidirectional transference of adipose fat and blood glucose from the liver, and are a major component of human skin oils. (Wikipedia) De novo biosynthesis of triglycerides is also known as the phosphatidic acid pathway, and it is mainly associated with the liver and adipose tissue. All membrane-localized enzymes are coloured dark green in the image. First, dihydroxyacetone phosphate (or glycerone phosphate) from glycolysis is used by the cytosolic enzyme glycerol-3-phosphate dehydrogenase [NAD(+)] to synthesize sn-glycerol 3-phosphate. Second, the mitochondrial outer membrane enzyme glycerol-3-phosphate acyltransferase esterifies an acyl-group to the sn-1 position of sn-glycerol 3-phosphate to form 1-acyl-sn-glycerol 3-phosphate (lysophosphatidic acid or LPA). The next three steps are localized to the endoplasmic reticulum membrane. The enzyme 1-acyl-sn-glycerol-3-phosphate acyltransferase converts LPA into phosphatidic acid (1,2-diacyl-sn-glycerol 3-phosphate) by esterifying an acyl-group to the sn-2 position of the glycerol backbone. Next, magnesium-dependent phosphatidate phosphatase catalyzes the conversion of phosphatidic acid into diacylglycerol. Last, the enzyme diacylglycerol O-acyltransferase synthesizes triacylglycerol from diacylglycerol and a fatty acyl-CoA.

## Reactions
1. NADH + Dihydroxyacetone phosphate + Hydrogen Ion => NAD + Glycerol 3-phosphate; catalysed by Glycerol-3-phosphate dehydrogenase [NAD(+)], cytoplasmic (GPD1)
2. Isononadecanoyl-CoA + Glycerol 3-phosphate => Coenzyme A + LPA(i-19:0/0:0); catalysed by Glycerol-3-phosphate acyltransferase 1, mitochondrial (GPAM)
3. LPA(i-19:0/0:0) + Isononadecanoyl-CoA => Coenzyme A + PA(i-19:0/i-19:0); catalysed by 1-acyl-sn-glycerol-3-phosphate acyltransferase alpha (AGPAT1)
4. Water + PA(i-19:0/i-19:0) => DG(i-19:0/i-19:0/0:0) + Phosphate; catalysed by Phosphatidate phosphatase LPIN1 (LPIN1)
5. Isoheneicosanoyl-CoA + DG(i-19:0/i-19:0/0:0) => Coenzyme A + TG(i-19:0/i-19:0/i-21:0); catalysed by Diacylglycerol O-acyltransferase 1 (DGAT1)

## Linked pathways
Glycolysis via Dihydroxyacetone phosphate

## Proteins
Glycerol-3-phosphate acyltransferase 1, mitochondrial (GPAM, Q9HCL2); Glycerol-3-phosphate dehydrogenase [NAD(+)], cytoplasmic (GPD1, P21695); 1-acyl-sn-glycerol-3-phosphate acyltransferase alpha (AGPAT1, Q99943); Diacylglycerol O-acyltransferase 1 (DGAT1, O75907); Phosphatidate phosphatase LPIN1 (LPIN1, Q14693)

## Metabolites
Coenzyme A; DG(i-19:0/i-19:0/0:0); Dihydroxyacetone phosphate; Glycerol 3-phosphate; Hydrogen Ion; Isoheneicosanoyl-CoA; Isononadecanoyl-CoA; LPA(i-19:0/0:0); NAD; NADH; PA(i-19:0/i-19:0); Phosphate; TG(i-19:0/i-19:0/i-21:0); Water

## References
PMID 18238778, PMID 21873652, PMID 16214399, PMID 8944226, PMID 24549054, PMID 7772607, PMID 14702039, PMID 17974005

Pathway: De Novo Triacylglycerol Biosynthesis TG(i-19:0/i-19:0/i-21:0) (SMP0039737, PW040641)